Ascorbate and aldarate metabolism in Staphylococcus epidermidis RP62A
Subsystem of 176279.9 (emmamglass/PATHGENN), a genome-scale metabolic model of Staphylococcus epidermidis RP62A. It holds 3 reactions and 7 genes.
The model file names no subsystems; reactions are grouped by the subsystem or pathway that their identifiers have in BiGG, VMH, KEGG or MetaCyc, so a group may be only a fragment of its pathway.
Identifiers like sld:T261_0279 are KEGG genes, often of other species, which seem to stand in for this genome's matching genes.

1. D-Glucuronolactone:NAD+ oxidoreductase (rxn02122_c), EC 1.2.1.3
   Glucurone + 2 H2O + NAD <-> D-Glucarate + NADH + 3 H+  (cytosol)
   Genes: sld:T261_0279 or ser:SERP1456 or ser:SERP1729 or ser:SERP2084

2. L-Gulono-1,4-lactone lactonohydrolase (rxn32924_c), EC 3.1.1.17, 3.1.1.25
   L-Gulonolactone + H2O <-> Gulonate + H+  (cytosol)
   Genes: lyg:C1N55_02070

3. rxn07486 (rxn07486_c), EC 2.7.1.69
   L-Ascorbate + Protein N-pros-phosphohistidine <-> L-Ascorbate 6-phosphate + Protein histidine  (cytosol)
   Genes: anm:GFC28_739 or ocn:CUC15_17000

Genes: sld:T261_0279, ser:SERP1456, ser:SERP1729, ser:SERP2084, lyg:C1N55_02070, anm:GFC28_739, ocn:CUC15_17000